N-glycan degradation in Helicobacter pylori NQ4044
Subsystem of AGORA2 Helicobacter pylori NQ4044, a genome-scale metabolic model of Helicobacter pylori NQ4044, version 2.01. It holds 3 reactions and 3 genes.
Reactions are grouped by the subsystem they have in other AGORA2 strains.

- CMP-N-acetyl-beta-neuraminate(2-) + alpha-N-acetylneuraminosyl-(2->3)-beta-D-galactosyl-(1->4)-beta-D-glucosylceramide(1-) <-> CMP + GD3 + H+ in the cytoplasm. CMP-N-acetylneuraminate:alpha-N-acetylneuraminyl-2,3-beta-D-galactoside alpha-2,8-N-acetylneuraminyltransferase, encoded by AYS04_RS05805.
- alpha-N-Acetylneuraminyl-2,3-beta-D-galactosyl-R + CMP-N-acetyl-beta-neuraminate(2-) <-> alpha-N-Acetylneuraminyl-2,8-alpha-N-acetylneuraminyl-2,3-beta-D- galactosyl-R + CMP + H+ in the cytoplasm. CMP-N-acetylneuraminate:alpha-N-acetylneuraminyl-2,3-beta-D-galactoside alpha-2,8-N-acetylneuraminyltransferase, encoded by AYS04_RS05805.
- D-Galactosyl-1,4-beta-D-glucosyl-R + UDP-D-galactose(2-) <-> D-Galactosyl-1,3-beta-D-galactosyl-1,4-beta-D-glucosyl-R + H+ + UDP in the cytoplasm. UDP-alpha-D-galactose:D-galactosyl-(1->4)-beta-D-glucosyl-R 3-beta-galactosyltransferase, encoded by WP_001142192.1 or AYS04_RS05475.